Pentose phosphate pathway in an organism or community that the file does not name
Subsystem of athaliana (AuReMe/aureme_docker), a genome-scale metabolic model of an organism or community that the file does not name. It holds 29 reactions and 67 genes.

1. phosphoglucomutase, cytoplasmic, putative / glucose phosphomutase, putative, EC 5.4.2.7
   alpha-D-Ribose 1-phosphate ⇌ D-Ribose 5-phosphate  (cytosol)

2. ribose-phosphate pyrophosphokinase 2 / phosphoribosyl diphosphate synthetase 2 (PRS2), EC 2.7.6.1
   ATP_c + D-Ribose 5-phosphate ⇌ AMP_c + 5-Phospho-alpha-D-ribose 1-diphosphate  (cytosol)
   Genes: Q42583_AT1G32380 or Q42581_AT2G35390 or F4IJW3_AT2G35390 or O64888_AT2G44530 or A8MQM3_AT2G44530

3. pfkB-type carbohydrate kinase family protein, EC 2.7.1.15
   ATP_c + D-Ribose ⇌ ADP_c + D-Ribose 5-phosphate  (cytosol)
   Genes: A1A6H3_AT1G17160 or A8MQX7_AT1G17160

4. pfkB-type carbohydrate kinase family protein, EC 2.7.1.15
   2-Deoxy-D-ribose 5-phosphate + ADP_c ⇌ Deoxyribose + ATP_c  (cytosol)
   Genes: A1A6H3_AT1G17160 or A8MQX7_AT1G17160

5. shikimate kinase family protein, EC 2.7.1.12
   ATP_c + D-Gluconic acid → ADP_c + 6-Phospho-D-gluconate  (cytosol)
   Genes: B3H6H9_AT2G16790 or Q9SLE0_AT2G16790

6. 6-phosphogluconate dehydrogenase family protein, EC 1.1.1.44
   6-Phospho-D-gluconate + NADP+ → D-Ribulose 5-phosphate + CO2_c + NADPH + H+_c  (cytosol)
   Genes: Q9SH69_AT1G64190 or Q9FWA3_AT3G02360 or Q9FFR3_AT5G41670

7. ribose 5-phosphate isomerase-related, EC 5.3.1.6
   D-Ribose 5-phosphate ⇌ D-Ribulose 5-phosphate  (cytosol)
   Genes: Q9C998_AT1G71100 or Q9ZU38_AT2G01290 or Q9S726_AT3G04790

8. ribulose-phosphate 3-epimerase, cytosolic, putative / pentose-5-phosphate 3-epimerase, putative, EC 5.1.3.1
   D-Ribulose 5-phosphate ⇌ D-Xylulose 5-phosphate  (cytosol)
   Genes: Q9C8T3_AT1G63290 or Q94K13_AT3G01850 or C0Z3J9_AT5G61410 or Q9SAU2_AT5G61410

9. transketolase, putative, EC 2.2.1.1
   D-Sedoheptulose 7-phosphate + (2R)-2-Hydroxy-3-(phosphonooxy)-propanal_c ⇌ D-Ribose 5-phosphate + D-Xylulose 5-phosphate  (cytosol)
   Genes: F4IW47_AT2G45290 or Q570I3_AT2G45290 or Q8RWV0_AT3G60750 or F4JBY2_AT3G60750

10. transketolase, putative, EC 2.2.1.1
   beta-D-Fructose 6-phosphate + (2R)-2-Hydroxy-3-(phosphonooxy)-propanal_c ⇌ D-Erythrose 4-phosphate + D-Xylulose 5-phosphate  (cytosol)
   Genes: F4IW47_AT2G45290 or Q570I3_AT2G45290 or Q8RWV0_AT3G60750 or F4JBY2_AT3G60750

11. Sedoheptulose-7-phosphate:D-glyceraldehyde-3-phosphate glyceronetransferase, EC 2.2.1.2
   D-Sedoheptulose 7-phosphate + (2R)-2-Hydroxy-3-(phosphonooxy)-propanal_c ⇌ D-Erythrose 4-phosphate + beta-D-Fructose 6-phosphate  (cytosol)
   Genes: Q9FWX0_AT1G12230 or Q56WS4_AT1G12230 or F4IC59_AT1G12230 or Q9LYR4_AT5G13420

12. glucose-6-phosphate isomerase, putative, EC 5.3.1.9
   alpha-D-Glucose 6-phosphate_c ⇌ beta-D-Fructose 6-phosphate  (cytosol)
   Genes: Q8H103_AT4G24620 or A0A090MHY5_AT4G24620 or P34795_AT5G42740

13. glucosamine/galactosamine-6-phosphate isomerase family protein, EC 3.1.1.31
   D-Glucono-1,5-lactone 6-phosphate + H2O_c ⇌ 6-Phospho-D-gluconate  (cytosol)
   Genes: Q9LMX8_AT1G13700 or Q8LG70_AT3G49360 or Q84WW2_AT5G24400 or Q9FIN1_AT5G24410 or Q8LEV7_AT5G24420

14. fructose-bisphosphate aldolase, putative, EC 4.1.2.13
   beta-D-Fructose 1,6-bisphosphate ⇌ Glycerone phosphate_c + (2R)-2-Hydroxy-3-(phosphonooxy)-propanal_c  (cytosol)
   Genes: Q9ZU52_AT2G01140 or Q41992_AT2G01140 or Q9SJU4_AT2G21330 or F4IGL5_AT2G21330 or F4IGL7_AT2G21330 or C0Z2F2_AT2G21330 or Q56ZF2_AT2G21330 or Q9SJQ9_AT2G36460 or B3H6D7_AT2G36460 or Q9LF98_AT3G52930 or Q56Z19_AT3G52930 or P22197_AT4G26520 or O65581_AT4G26530 or Q944G9_AT4G38970 or F4JUJ5_AT4G38970 or F4KGQ0_AT5G03690 or Q9LZR9_AT5G03690 or Q8LET3_AT5G03690

15. fructose-bisphosphate aldolase, putative, EC 4.1.2.13
   beta-D-Fructose 1,6-bisphosphate ⇌ Glycerone phosphate_p + (2R)-2-Hydroxy-3-(phosphonooxy)-propanal_p  (plastid)
   Genes: Q9ZU52_AT2G01140 or Q41992_AT2G01140 or Q9SJU4_AT2G21330 or F4IGL5_AT2G21330 or F4IGL7_AT2G21330 or C0Z2F2_AT2G21330 or Q56ZF2_AT2G21330 or Q9SJQ9_AT2G36460 or B3H6D7_AT2G36460 or Q9LF98_AT3G52930 or Q56Z19_AT3G52930 or P22197_AT4G26520 or O65581_AT4G26530 or Q944G9_AT4G38970 or F4JUJ5_AT4G38970 or F4KGQ0_AT5G03690 or Q9LZR9_AT5G03690 or Q8LET3_AT5G03690

16. transketolase, putative, EC 2.2.1.1
   D-Sedoheptulose 7-phosphate + (2R)-2-Hydroxy-3-(phosphonooxy)-propanal_p ⇌ D-Ribose 5-phosphate + D-Xylulose 5-phosphate  (plastid)
   Genes: F4IW47_AT2G45290 or Q570I3_AT2G45290 or Q8RWV0_AT3G60750 or F4JBY2_AT3G60750

17. ribose 5-phosphate isomerase-related, EC 5.3.1.6
   D-Ribose 5-phosphate ⇌ D-Ribulose 5-phosphate  (plastid)
   Genes: Q9C998_AT1G71100 or Q9ZU38_AT2G01290 or Q9S726_AT3G04790

18. ribulose-phosphate 3-epimerase, cytosolic, putative / pentose-5-phosphate 3-epimerase, putative, EC 5.1.3.1
   D-Ribulose 5-phosphate ⇌ D-Xylulose 5-phosphate  (plastid)
   Genes: Q9C8T3_AT1G63290 or Q94K13_AT3G01850 or C0Z3J9_AT5G61410 or Q9SAU2_AT5G61410

19. transketolase, putative, EC 2.2.1.1
   beta-D-Fructose 6-phosphate + (2R)-2-Hydroxy-3-(phosphonooxy)-propanal_p ⇌ D-Erythrose 4-phosphate + D-Xylulose 5-phosphate  (plastid)
   Genes: F4IW47_AT2G45290 or Q570I3_AT2G45290 or Q8RWV0_AT3G60750 or F4JBY2_AT3G60750

20. Sedoheptulose-7-phosphate:D-glyceraldehyde-3-phosphate glyceronetransferase, EC 2.2.1.2
   D-Sedoheptulose 7-phosphate + (2R)-2-Hydroxy-3-(phosphonooxy)-propanal_p ⇌ D-Erythrose 4-phosphate + beta-D-Fructose 6-phosphate  (plastid)
   Genes: Q9FWX0_AT1G12230 or Q56WS4_AT1G12230 or F4IC59_AT1G12230 or Q9LYR4_AT5G13420

21. glucose-6-phosphate isomerase, putative, EC 5.3.1.9
   alpha-D-Glucose 6-phosphate_p ⇌ beta-D-Fructose 6-phosphate  (plastid)
   Genes: Q8H103_AT4G24620 or A0A090MHY5_AT4G24620 or P34795_AT5G42740

22. glucose-6-phosphate isomerase, putative, EC 5.1.3.15
   alpha-D-Glucose 6-phosphate_p ⇌ beta-D-Glucose 6-phosphate  (plastid)

23. glucose-6-phosphate 1-dehydrogenase, putative / G6PD, putative, EC 1.1.1.49
   beta-D-Glucose 6-phosphate + NADP+ → D-Glucono-1,5-lactone 6-phosphate + NADPH + H+_p  (plastid)
   Genes: Q93ZW0_AT1G09420 or F4I0Y8_AT1G09420 or Q0WPI4_AT1G09420 or Q8L743_AT1G24280 or Q9LK23_AT3G27300 or Q5E919_AT3G27300 or Q9FY99_AT5G13110 or Q43727_AT5G35790 or Q56WK7_AT5G35790 or Q9FJI5_AT5G40760 or Q0WSL0_AT5G40760

24. glucosamine/galactosamine-6-phosphate isomerase family protein, EC 3.1.1.31
   D-Glucono-1,5-lactone 6-phosphate + H2O_p ⇌ 6-Phospho-D-gluconate  (plastid)
   Genes: Q9LMX8_AT1G13700 or Q8LG70_AT3G49360 or Q84WW2_AT5G24400 or Q9FIN1_AT5G24410 or Q8LEV7_AT5G24420

25. 6-phosphogluconate dehydrogenase family protein, EC 1.1.1.44
   6-Phospho-D-gluconate + NADP+ → D-Ribulose 5-phosphate + CO2_p + NADPH + H+_p  (plastid)
   Genes: Q9SH69_AT1G64190 or Q9FWA3_AT3G02360 or Q9FFR3_AT5G41670

26. glucose-6-phosphate isomerase, cytosolic (GPI) (phosphoglucose isomerase) (PGI) (phosphohexose isomerase) (PHI) (sp|P34795), EC 5.1.3.15
   alpha-D-Glucose 6-phosphate_c ⇌ beta-D-Glucose 6-phosphate  (cytosol)

27. glucose-6-phosphate 1-dehydrogenase, putative / G6PD, putative, EC 1.1.1.49
   beta-D-Glucose 6-phosphate + NADP+ → D-Glucono-1,5-lactone 6-phosphate + NADPH + H+_c  (cytosol)
   Genes: Q93ZW0_AT1G09420 or F4I0Y8_AT1G09420 or Q0WPI4_AT1G09420 or Q8L743_AT1G24280 or Q9LK23_AT3G27300 or Q5E919_AT3G27300 or Q9FY99_AT5G13110 or Q43727_AT5G35790 or Q56WK7_AT5G35790 or Q9FJI5_AT5G40760 or Q0WSL0_AT5G40760

28. fructose-1,6-bisphosphatase, putative / D-fructose-1,6-bisphosphate 1-phosphohydrolase, putative / FBPase, putative, EC 3.1.3.11
   beta-D-Fructose 1,6-bisphosphate + H2O_c → beta-D-Fructose 6-phosphate + Orthophosphate_c  (cytosol)
   Genes: Q9MA79_AT1G43670 or Q43287_AT1G43670 or P25851_AT3G54050

29. fructose-1,6-bisphosphatase, putative / D-fructose-1,6-bisphosphate 1-phosphohydrolase, putative / FBPase, putative, EC 3.1.3.11
   beta-D-Fructose 1,6-bisphosphate + H2O_p → beta-D-Fructose 6-phosphate + Orthophosphate_p  (plastid)
   Genes: Q9MA79_AT1G43670 or Q43287_AT1G43670 or P25851_AT3G54050